Diacylglycerol O-acyltransferase 1 (gene DGAT1, UniProt O75907, HMDBP00243, locus 8q24.3); also called ACAT-related gene product 1, Diglyceride acyltransferase, Acyl-CoA retinol O-fatty-acyltransferase, ARAT, Retinol O-fatty-acyltransferase (part 25 of 114)

Organism: Homo sapiens

Pathways
De Novo Triacylglycerol Biosynthesis TG(18:1(9Z)/20:1(11Z)/24:1(15Z)) (SMP22303); De Novo Triacylglycerol Biosynthesis TG(18:1(9Z)/20:2(11Z,14Z)/18:1(9Z)) (SMP33158); De Novo Triacylglycerol Biosynthesis TG(18:1(9Z)/20:2(11Z,14Z)/18:2(9Z,12Z)) (SMP33159); De Novo Triacylglycerol Biosynthesis TG(18:1(9Z)/20:2(11Z,14Z)/18:3(6Z,9Z,12Z)) (SMP33160); De Novo Triacylglycerol Biosynthesis TG(18:1(9Z)/20:2(11Z,14Z)/18:3(9Z,12Z,15Z)) (SMP33161); De Novo Triacylglycerol Biosynthesis TG(18:1(9Z)/20:2(11Z,14Z)/18:4(6Z,9Z,12Z,15Z)) (SMP33162); De Novo Triacylglycerol Biosynthesis TG(18:1(9Z)/20:2(11Z,14Z)/20:1(11Z)) (SMP33163); De Novo Triacylglycerol Biosynthesis TG(18:1(9Z)/20:2(11Z,14Z)/20:2(11Z,14Z)) (SMP33164); De Novo Triacylglycerol Biosynthesis TG(18:1(9Z)/20:2(11Z,14Z)/20:3(5Z,8Z,11Z)) (SMP33165); De Novo Triacylglycerol Biosynthesis TG(18:1(9Z)/20:2(11Z,14Z)/20:3(8Z,11Z,14Z)) (SMP33166); De Novo Triacylglycerol Biosynthesis TG(18:1(9Z)/20:2(11Z,14Z)/20:4(5Z,8Z,11Z,14Z)) (SMP33167); De Novo Triacylglycerol Biosynthesis TG(18:1(9Z)/20:2(11Z,14Z)/20:4(8Z,11Z,14Z,17Z)) (SMP33168); De Novo Triacylglycerol Biosynthesis TG(18:1(9Z)/20:2(11Z,14Z)/20:5(5Z,8Z,11Z,14Z,17Z)) (SMP33169); De Novo Triacylglycerol Biosynthesis TG(18:1(9Z)/20:2(11Z,14Z)/22:1(13Z)) (SMP33170); De Novo Triacylglycerol Biosynthesis TG(18:1(9Z)/20:2(11Z,14Z)/22:2(13Z,16Z)) (SMP33171); De Novo Triacylglycerol Biosynthesis TG(18:1(9Z)/20:2(11Z,14Z)/22:4(7Z,10Z,13Z,16Z)) (SMP33172); De Novo Triacylglycerol Biosynthesis TG(18:1(9Z)/20:2(11Z,14Z)/22:5(4Z,7Z,10Z,13Z,16Z)) (SMP33173); De Novo Triacylglycerol Biosynthesis TG(18:1(9Z)/20:2(11Z,14Z)/22:5(7Z,10Z,13Z,16Z,19Z)) (SMP33174); De Novo Triacylglycerol Biosynthesis TG(18:1(9Z)/20:2(11Z,14Z)/22:6(4Z,7Z,10Z,13Z,16Z,19Z)) (SMP33175); De Novo Triacylglycerol Biosynthesis TG(18:1(9Z)/20:2(11Z,14Z)/24:1(15Z)) (SMP33176); De Novo Triacylglycerol Biosynthesis TG(18:1(9Z)/20:3(5Z,8Z,11Z)/18:1(9Z)) (SMP22315); De Novo Triacylglycerol Biosynthesis TG(18:1(9Z)/20:3(5Z,8Z,11Z)/18:2(9Z,12Z)) (SMP22320); De Novo Triacylglycerol Biosynthesis TG(18:1(9Z)/20:3(5Z,8Z,11Z)/18:3(6Z,9Z,12Z)) (SMP22321); De Novo Triacylglycerol Biosynthesis TG(18:1(9Z)/20:3(5Z,8Z,11Z)/18:3(9Z,12Z,15Z)) (SMP22326); De Novo Triacylglycerol Biosynthesis TG(18:1(9Z)/20:3(5Z,8Z,11Z)/18:4(6Z,9Z,12Z,15Z)) (SMP22327); De Novo Triacylglycerol Biosynthesis TG(18:1(9Z)/20:3(5Z,8Z,11Z)/20:1(11Z)) (SMP22316); De Novo Triacylglycerol Biosynthesis TG(18:1(9Z)/20:3(5Z,8Z,11Z)/20:2(11Z,14Z)) (SMP33177); De Novo Triacylglycerol Biosynthesis TG(18:1(9Z)/20:3(5Z,8Z,11Z)/20:3(5Z,8Z,11Z)) (SMP22317); De Novo Triacylglycerol Biosynthesis TG(18:1(9Z)/20:3(5Z,8Z,11Z)/20:3(8Z,11Z,14Z)) (SMP33178); De Novo Triacylglycerol Biosynthesis TG(18:1(9Z)/20:3(5Z,8Z,11Z)/20:4(5Z,8Z,11Z,14Z)) (SMP22322); De Novo Triacylglycerol Biosynthesis TG(18:1(9Z)/20:3(5Z,8Z,11Z)/20:4(8Z,11Z,14Z,17Z)) (SMP22328); De Novo Triacylglycerol Biosynthesis TG(18:1(9Z)/20:3(5Z,8Z,11Z)/20:5(5Z,8Z,11Z,14Z,17Z)) (SMP22329); De Novo Triacylglycerol Biosynthesis TG(18:1(9Z)/20:3(5Z,8Z,11Z)/22:1(13Z)) (SMP22318); De Novo Triacylglycerol Biosynthesis TG(18:1(9Z)/20:3(5Z,8Z,11Z)/22:2(13Z,16Z)) (SMP22323); De Novo Triacylglycerol Biosynthesis TG(18:1(9Z)/20:3(5Z,8Z,11Z)/22:4(7Z,10Z,13Z,16Z)) (SMP22324); De Novo Triacylglycerol Biosynthesis TG(18:1(9Z)/20:3(5Z,8Z,11Z)/22:5(4Z,7Z,10Z,13Z,16Z)) (SMP22325); De Novo Triacylglycerol Biosynthesis TG(18:1(9Z)/20:3(5Z,8Z,11Z)/22:5(7Z,10Z,13Z,16Z,19Z)) (SMP22330); De Novo Triacylglycerol Biosynthesis TG(18:1(9Z)/20:3(5Z,8Z,11Z)/22:6(4Z,7Z,10Z,13Z,16Z,19Z)) (SMP22331); De Novo Triacylglycerol Biosynthesis TG(18:1(9Z)/20:3(5Z,8Z,11Z)/24:1(15Z)) (SMP22319); De Novo Triacylglycerol Biosynthesis TG(18:1(9Z)/20:3(8Z,11Z,14Z)/18:1(9Z)) (SMP33179); De Novo Triacylglycerol Biosynthesis TG(18:1(9Z)/20:3(8Z,11Z,14Z)/18:2(9Z,12Z)) (SMP33180); De Novo Triacylglycerol Biosynthesis TG(18:1(9Z)/20:3(8Z,11Z,14Z)/18:3(6Z,9Z,12Z)) (SMP33181); De Novo Triacylglycerol Biosynthesis TG(18:1(9Z)/20:3(8Z,11Z,14Z)/18:3(9Z,12Z,15Z)) (SMP33182); De Novo Triacylglycerol Biosynthesis TG(18:1(9Z)/20:3(8Z,11Z,14Z)/18:4(6Z,9Z,12Z,15Z)) (SMP33183); De Novo Triacylglycerol Biosynthesis TG(18:1(9Z)/20:3(8Z,11Z,14Z)/20:1(11Z)) (SMP33184); De Novo Triacylglycerol Biosynthesis TG(18:1(9Z)/20:3(8Z,11Z,14Z)/20:2(11Z,14Z)) (SMP33185); De Novo Triacylglycerol Biosynthesis TG(18:1(9Z)/20:3(8Z,11Z,14Z)/20:3(5Z,8Z,11Z)) (SMP33186); De Novo Triacylglycerol Biosynthesis TG(18:1(9Z)/20:3(8Z,11Z,14Z)/20:3(8Z,11Z,14Z)) (SMP33187); De Novo Triacylglycerol Biosynthesis TG(18:1(9Z)/20:3(8Z,11Z,14Z)/20:4(5Z,8Z,11Z,14Z)) (SMP33188); De Novo Triacylglycerol Biosynthesis TG(18:1(9Z)/20:3(8Z,11Z,14Z)/20:4(8Z,11Z,14Z,17Z)) (SMP33189); De Novo Triacylglycerol Biosynthesis TG(18:1(9Z)/20:3(8Z,11Z,14Z)/20:5(5Z,8Z,11Z,14Z,17Z)) (SMP33190); De Novo Triacylglycerol Biosynthesis TG(18:1(9Z)/20:3(8Z,11Z,14Z)/22:1(13Z)) (SMP33191); De Novo Triacylglycerol Biosynthesis TG(18:1(9Z)/20:3(8Z,11Z,14Z)/22:2(13Z,16Z)) (SMP33192); De Novo Triacylglycerol Biosynthesis TG(18:1(9Z)/20:3(8Z,11Z,14Z)/22:4(7Z,10Z,13Z,16Z)) (SMP33193); De Novo Triacylglycerol Biosynthesis TG(18:1(9Z)/20:3(8Z,11Z,14Z)/22:5(4Z,7Z,10Z,13Z,16Z)) (SMP33194); De Novo Triacylglycerol Biosynthesis TG(18:1(9Z)/20:3(8Z,11Z,14Z)/22:5(7Z,10Z,13Z,16Z,19Z)) (SMP33195); De Novo Triacylglycerol Biosynthesis TG(18:1(9Z)/20:3(8Z,11Z,14Z)/22:6(4Z,7Z,10Z,13Z,16Z,19Z)) (SMP33196); De Novo Triacylglycerol Biosynthesis TG(18:1(9Z)/20:3(8Z,11Z,14Z)/24:1(15Z)) (SMP33197); De Novo Triacylglycerol Biosynthesis TG(18:1(9Z)/20:4(5Z,8Z,11Z,14Z)/18:1(9Z)) (SMP22397); De Novo Triacylglycerol Biosynthesis TG(18:1(9Z)/20:4(5Z,8Z,11Z,14Z)/18:2(9Z,12Z)) (SMP22402); De Novo Triacylglycerol Biosynthesis TG(18:1(9Z)/20:4(5Z,8Z,11Z,14Z)/18:3(6Z,9Z,12Z)) (SMP22403); De Novo Triacylglycerol Biosynthesis TG(18:1(9Z)/20:4(5Z,8Z,11Z,14Z)/18:3(9Z,12Z,15Z)) (SMP22407); De Novo Triacylglycerol Biosynthesis TG(18:1(9Z)/20:4(5Z,8Z,11Z,14Z)/18:4(6Z,9Z,12Z,15Z)) (SMP22408); De Novo Triacylglycerol Biosynthesis TG(18:1(9Z)/20:4(5Z,8Z,11Z,14Z)/20:1(11Z)) (SMP22398); De Novo Triacylglycerol Biosynthesis TG(18:1(9Z)/20:4(5Z,8Z,11Z,14Z)/20:2(11Z,14Z)) (SMP33198); De Novo Triacylglycerol Biosynthesis TG(18:1(9Z)/20:4(5Z,8Z,11Z,14Z)/20:3(5Z,8Z,11Z)) (SMP22399); De Novo Triacylglycerol Biosynthesis TG(18:1(9Z)/20:4(5Z,8Z,11Z,14Z)/20:3(8Z,11Z,14Z)) (SMP33199); De Novo Triacylglycerol Biosynthesis TG(18:1(9Z)/20:4(5Z,8Z,11Z,14Z)/20:4(5Z,8Z,11Z,14Z)) (SMP16008); De Novo Triacylglycerol Biosynthesis TG(18:1(9Z)/20:4(5Z,8Z,11Z,14Z)/20:4(8Z,11Z,14Z,17Z)) (SMP22409); De Novo Triacylglycerol Biosynthesis TG(18:1(9Z)/20:4(5Z,8Z,11Z,14Z)/20:5(5Z,8Z,11Z,14Z,17Z)) (SMP22410); De Novo Triacylglycerol Biosynthesis TG(18:1(9Z)/20:4(5Z,8Z,11Z,14Z)/22:1(13Z)) (SMP22400); De Novo Triacylglycerol Biosynthesis TG(18:1(9Z)/20:4(5Z,8Z,11Z,14Z)/22:2(13Z,16Z)) (SMP22404); De Novo Triacylglycerol Biosynthesis TG(18:1(9Z)/20:4(5Z,8Z,11Z,14Z)/22:4(7Z,10Z,13Z,16Z)) (SMP22405); De Novo Triacylglycerol Biosynthesis TG(18:1(9Z)/20:4(5Z,8Z,11Z,14Z)/22:5(4Z,7Z,10Z,13Z,16Z)) (SMP22406); De Novo Triacylglycerol Biosynthesis TG(18:1(9Z)/20:4(5Z,8Z,11Z,14Z)/22:5(7Z,10Z,13Z,16Z,19Z)) (SMP22411); De Novo Triacylglycerol Biosynthesis TG(18:1(9Z)/20:4(5Z,8Z,11Z,14Z)/22:6(4Z,7Z,10Z,13Z,16Z,19Z)) (SMP22412); De Novo Triacylglycerol Biosynthesis TG(18:1(9Z)/20:4(5Z,8Z,11Z,14Z)/24:1(15Z)) (SMP22401); De Novo Triacylglycerol Biosynthesis TG(18:1(9Z)/20:4(8Z,11Z,14Z,17Z)/18:1(9Z)) (SMP22498); De Novo Triacylglycerol Biosynthesis TG(18:1(9Z)/20:4(8Z,11Z,14Z,17Z)/18:2(9Z,12Z)) (SMP22503); De Novo Triacylglycerol Biosynthesis TG(18:1(9Z)/20:4(8Z,11Z,14Z,17Z)/18:3(6Z,9Z,12Z)) (SMP22504); De Novo Triacylglycerol Biosynthesis TG(18:1(9Z)/20:4(8Z,11Z,14Z,17Z)/18:3(9Z,12Z,15Z)) (SMP22509); De Novo Triacylglycerol Biosynthesis TG(18:1(9Z)/20:4(8Z,11Z,14Z,17Z)/18:4(6Z,9Z,12Z,15Z)) (SMP22510); De Novo Triacylglycerol Biosynthesis TG(18:1(9Z)/20:4(8Z,11Z,14Z,17Z)/20:1(11Z)) (SMP22499); De Novo Triacylglycerol Biosynthesis TG(18:1(9Z)/20:4(8Z,11Z,14Z,17Z)/20:2(11Z,14Z)) (SMP33200); De Novo Triacylglycerol Biosynthesis TG(18:1(9Z)/20:4(8Z,11Z,14Z,17Z)/20:3(5Z,8Z,11Z)) (SMP22500); De Novo Triacylglycerol Biosynthesis TG(18:1(9Z)/20:4(8Z,11Z,14Z,17Z)/20:3(8Z,11Z,14Z)) (SMP33201); De Novo Triacylglycerol Biosynthesis TG(18:1(9Z)/20:4(8Z,11Z,14Z,17Z)/20:4(5Z,8Z,11Z,14Z)) (SMP22505); De Novo Triacylglycerol Biosynthesis TG(18:1(9Z)/20:4(8Z,11Z,14Z,17Z)/20:4(8Z,11Z,14Z,17Z)) (SMP22511); De Novo Triacylglycerol Biosynthesis TG(18:1(9Z)/20:4(8Z,11Z,14Z,17Z)/20:5(5Z,8Z,11Z,14Z,17Z)) (SMP22512); De Novo Triacylglycerol Biosynthesis TG(18:1(9Z)/20:4(8Z,11Z,14Z,17Z)/22:1(13Z)) (SMP22501); De Novo Triacylglycerol Biosynthesis TG(18:1(9Z)/20:4(8Z,11Z,14Z,17Z)/22:2(13Z,16Z)) (SMP22506); De Novo Triacylglycerol Biosynthesis TG(18:1(9Z)/20:4(8Z,11Z,14Z,17Z)/22:4(7Z,10Z,13Z,16Z)) (SMP22507); De Novo Triacylglycerol Biosynthesis TG(18:1(9Z)/20:4(8Z,11Z,14Z,17Z)/22:5(4Z,7Z,10Z,13Z,16Z)) (SMP22508); De Novo Triacylglycerol Biosynthesis TG(18:1(9Z)/20:4(8Z,11Z,14Z,17Z)/22:5(7Z,10Z,13Z,16Z,19Z)) (SMP22513); De Novo Triacylglycerol Biosynthesis TG(18:1(9Z)/20:4(8Z,11Z,14Z,17Z)/22:6(4Z,7Z,10Z,13Z,16Z,19Z)) (SMP22514); De Novo Triacylglycerol Biosynthesis TG(18:1(9Z)/20:4(8Z,11Z,14Z,17Z)/24:1(15Z)) (SMP22502); De Novo Triacylglycerol Biosynthesis TG(18:1(9Z)/20:5(5Z,8Z,11Z,14Z,17Z)/18:1(9Z)) (SMP22515); De Novo Triacylglycerol Biosynthesis TG(18:1(9Z)/20:5(5Z,8Z,11Z,14Z,17Z)/18:2(9Z,12Z)) (SMP22520); De Novo Triacylglycerol Biosynthesis TG(18:1(9Z)/20:5(5Z,8Z,11Z,14Z,17Z)/18:3(6Z,9Z,12Z)) (SMP22521); De Novo Triacylglycerol Biosynthesis TG(18:1(9Z)/20:5(5Z,8Z,11Z,14Z,17Z)/18:3(9Z,12Z,15Z)) (SMP22526); De Novo Triacylglycerol Biosynthesis TG(18:1(9Z)/20:5(5Z,8Z,11Z,14Z,17Z)/18:4(6Z,9Z,12Z,15Z)) (SMP22527); De Novo Triacylglycerol Biosynthesis TG(18:1(9Z)/20:5(5Z,8Z,11Z,14Z,17Z)/20:1(11Z)) (SMP22516); De Novo Triacylglycerol Biosynthesis TG(18:1(9Z)/20:5(5Z,8Z,11Z,14Z,17Z)/20:2(11Z,14Z)) (SMP33202); De Novo Triacylglycerol Biosynthesis TG(18:1(9Z)/20:5(5Z,8Z,11Z,14Z,17Z)/20:3(5Z,8Z,11Z)) (SMP22517); De Novo Triacylglycerol Biosynthesis TG(18:1(9Z)/20:5(5Z,8Z,11Z,14Z,17Z)/20:3(8Z,11Z,14Z)) (SMP33203); De Novo Triacylglycerol Biosynthesis TG(18:1(9Z)/20:5(5Z,8Z,11Z,14Z,17Z)/20:4(5Z,8Z,11Z,14Z)) (SMP22522); De Novo Triacylglycerol Biosynthesis TG(18:1(9Z)/20:5(5Z,8Z,11Z,14Z,17Z)/20:4(8Z,11Z,14Z,17Z)) (SMP22528); De Novo Triacylglycerol Biosynthesis TG(18:1(9Z)/20:5(5Z,8Z,11Z,14Z,17Z)/20:5(5Z,8Z,11Z,14Z,17Z)) (SMP22529); De Novo Triacylglycerol Biosynthesis TG(18:1(9Z)/20:5(5Z,8Z,11Z,14Z,17Z)/22:1(13Z)) (SMP22518); De Novo Triacylglycerol Biosynthesis TG(18:1(9Z)/20:5(5Z,8Z,11Z,14Z,17Z)/22:2(13Z,16Z)) (SMP22523); De Novo Triacylglycerol Biosynthesis TG(18:1(9Z)/20:5(5Z,8Z,11Z,14Z,17Z)/22:4(7Z,10Z,13Z,16Z)) (SMP22524); De Novo Triacylglycerol Biosynthesis TG(18:1(9Z)/20:5(5Z,8Z,11Z,14Z,17Z)/22:5(4Z,7Z,10Z,13Z,16Z)) (SMP22525); De Novo Triacylglycerol Biosynthesis TG(18:1(9Z)/20:5(5Z,8Z,11Z,14Z,17Z)/22:5(7Z,10Z,13Z,16Z,19Z)) (SMP22530); De Novo Triacylglycerol Biosynthesis TG(18:1(9Z)/20:5(5Z,8Z,11Z,14Z,17Z)/22:6(4Z,7Z,10Z,13Z,16Z,19Z)) (SMP22531); De Novo Triacylglycerol Biosynthesis TG(18:1(9Z)/20:5(5Z,8Z,11Z,14Z,17Z)/24:1(15Z)) (SMP22519); De Novo Triacylglycerol Biosynthesis TG(18:1(9Z)/22:0/18:1(9Z)) (SMP22212); De Novo Triacylglycerol Biosynthesis TG(18:1(9Z)/22:0/18:2(9Z,12Z)) (SMP22217); De Novo Triacylglycerol Biosynthesis TG(18:1(9Z)/22:0/18:3(6Z,9Z,12Z)) (SMP22218); De Novo Triacylglycerol Biosynthesis TG(18:1(9Z)/22:0/18:3(9Z,12Z,15Z)) (SMP22223); De Novo Triacylglycerol Biosynthesis TG(18:1(9Z)/22:0/18:4(6Z,9Z,12Z,15Z)) (SMP22224); De Novo Triacylglycerol Biosynthesis TG(18:1(9Z)/22:0/20:1(11Z)) (SMP22213); De Novo Triacylglycerol Biosynthesis TG(18:1(9Z)/22:0/20:2(11Z,14Z)) (SMP33204); De Novo Triacylglycerol Biosynthesis TG(18:1(9Z)/22:0/20:3(5Z,8Z,11Z)) (SMP22214); De Novo Triacylglycerol Biosynthesis TG(18:1(9Z)/22:0/20:3(8Z,11Z,14Z)) (SMP33205); De Novo Triacylglycerol Biosynthesis TG(18:1(9Z)/22:0/20:4(5Z,8Z,11Z,14Z)) (SMP22219); De Novo Triacylglycerol Biosynthesis TG(18:1(9Z)/22:0/20:4(8Z,11Z,14Z,17Z)) (SMP22225); De Novo Triacylglycerol Biosynthesis TG(18:1(9Z)/22:0/20:5(5Z,8Z,11Z,14Z,17Z)) (SMP22226); De Novo Triacylglycerol Biosynthesis TG(18:1(9Z)/22:0/22:1(13Z)) (SMP22215); De Novo Triacylglycerol Biosynthesis TG(18:1(9Z)/22:0/22:2(13Z,16Z)) (SMP22220); De Novo Triacylglycerol Biosynthesis TG(18:1(9Z)/22:0/22:4(7Z,10Z,13Z,16Z)) (SMP22221); De Novo Triacylglycerol Biosynthesis TG(18:1(9Z)/22:0/22:5(4Z,7Z,10Z,13Z,16Z)) (SMP22222); De Novo Triacylglycerol Biosynthesis TG(18:1(9Z)/22:0/22:5(7Z,10Z,13Z,16Z,19Z)) (SMP22227); De Novo Triacylglycerol Biosynthesis TG(18:1(9Z)/22:0/22:6(4Z,7Z,10Z,13Z,16Z,19Z)) (SMP22228); De Novo Triacylglycerol Biosynthesis TG(18:1(9Z)/22:0/24:1(15Z)) (SMP22216); De Novo Triacylglycerol Biosynthesis TG(18:1(9Z)/22:1(13Z)/18:1(9Z)) (SMP22332); De Novo Triacylglycerol Biosynthesis TG(18:1(9Z)/22:1(13Z)/18:2(9Z,12Z)) (SMP22337); De Novo Triacylglycerol Biosynthesis TG(18:1(9Z)/22:1(13Z)/18:3(6Z,9Z,12Z)) (SMP22338); De Novo Triacylglycerol Biosynthesis TG(18:1(9Z)/22:1(13Z)/18:3(9Z,12Z,15Z)) (SMP22343); De Novo Triacylglycerol Biosynthesis TG(18:1(9Z)/22:1(13Z)/18:4(6Z,9Z,12Z,15Z)) (SMP22344); De Novo Triacylglycerol Biosynthesis TG(18:1(9Z)/22:1(13Z)/20:1(11Z)) (SMP22333); De Novo Triacylglycerol Biosynthesis TG(18:1(9Z)/22:1(13Z)/20:2(11Z,14Z)) (SMP33206); De Novo Triacylglycerol Biosynthesis TG(18:1(9Z)/22:1(13Z)/20:3(5Z,8Z,11Z)) (SMP22334); De Novo Triacylglycerol Biosynthesis TG(18:1(9Z)/22:1(13Z)/20:3(8Z,11Z,14Z)) (SMP33207); De Novo Triacylglycerol Biosynthesis TG(18:1(9Z)/22:1(13Z)/20:4(5Z,8Z,11Z,14Z)) (SMP22339); De Novo Triacylglycerol Biosynthesis TG(18:1(9Z)/22:1(13Z)/20:4(8Z,11Z,14Z,17Z)) (SMP22345); De Novo Triacylglycerol Biosynthesis TG(18:1(9Z)/22:1(13Z)/20:5(5Z,8Z,11Z,14Z,17Z)) (SMP22346); De Novo Triacylglycerol Biosynthesis TG(18:1(9Z)/22:1(13Z)/22:1(13Z)) (SMP22335); De Novo Triacylglycerol Biosynthesis TG(18:1(9Z)/22:1(13Z)/22:2(13Z,16Z)) (SMP22340); De Novo Triacylglycerol Biosynthesis TG(18:1(9Z)/22:1(13Z)/22:4(7Z,10Z,13Z,16Z)) (SMP22341); De Novo Triacylglycerol Biosynthesis TG(18:1(9Z)/22:1(13Z)/22:5(4Z,7Z,10Z,13Z,16Z)) (SMP22342); De Novo Triacylglycerol Biosynthesis TG(18:1(9Z)/22:1(13Z)/22:5(7Z,10Z,13Z,16Z,19Z)) (SMP22347); De Novo Triacylglycerol Biosynthesis TG(18:1(9Z)/22:1(13Z)/22:6(4Z,7Z,10Z,13Z,16Z,19Z)) (SMP22348); De Novo Triacylglycerol Biosynthesis TG(18:1(9Z)/22:1(13Z)/24:1(15Z)) (SMP22336); De Novo Triacylglycerol Biosynthesis TG(18:1(9Z)/22:2(13Z,16Z)/18:1(9Z)) (SMP22413); De Novo Triacylglycerol Biosynthesis TG(18:1(9Z)/22:2(13Z,16Z)/18:2(9Z,12Z)) (SMP22418); De Novo Triacylglycerol Biosynthesis TG(18:1(9Z)/22:2(13Z,16Z)/18:3(6Z,9Z,12Z)) (SMP22419); De Novo Triacylglycerol Biosynthesis TG(18:1(9Z)/22:2(13Z,16Z)/18:3(9Z,12Z,15Z)) (SMP22424); De Novo Triacylglycerol Biosynthesis TG(18:1(9Z)/22:2(13Z,16Z)/18:4(6Z,9Z,12Z,15Z)) (SMP22425); De Novo Triacylglycerol Biosynthesis TG(18:1(9Z)/22:2(13Z,16Z)/20:1(11Z)) (SMP22414); De Novo Triacylglycerol Biosynthesis TG(18:1(9Z)/22:2(13Z,16Z)/20:2(11Z,14Z)) (SMP33208); De Novo Triacylglycerol Biosynthesis TG(18:1(9Z)/22:2(13Z,16Z)/20:3(5Z,8Z,11Z)) (SMP22415); De Novo Triacylglycerol Biosynthesis TG(18:1(9Z)/22:2(13Z,16Z)/20:3(8Z,11Z,14Z)) (SMP33209); De Novo Triacylglycerol Biosynthesis TG(18:1(9Z)/22:2(13Z,16Z)/20:4(5Z,8Z,11Z,14Z)) (SMP22420); De Novo Triacylglycerol Biosynthesis TG(18:1(9Z)/22:2(13Z,16Z)/20:4(8Z,11Z,14Z,17Z)) (SMP22426); De Novo Triacylglycerol Biosynthesis TG(18:1(9Z)/22:2(13Z,16Z)/20:5(5Z,8Z,11Z,14Z,17Z)) (SMP22427); De Novo Triacylglycerol Biosynthesis TG(18:1(9Z)/22:2(13Z,16Z)/22:1(13Z)) (SMP22416); De Novo Triacylglycerol Biosynthesis TG(18:1(9Z)/22:2(13Z,16Z)/22:2(13Z,16Z)) (SMP22421); De Novo Triacylglycerol Biosynthesis TG(18:1(9Z)/22:2(13Z,16Z)/22:4(7Z,10Z,13Z,16Z)) (SMP22422); De Novo Triacylglycerol Biosynthesis TG(18:1(9Z)/22:2(13Z,16Z)/22:5(4Z,7Z,10Z,13Z,16Z)) (SMP22423); De Novo Triacylglycerol Biosynthesis TG(18:1(9Z)/22:2(13Z,16Z)/22:5(7Z,10Z,13Z,16Z,19Z)) (SMP22428); De Novo Triacylglycerol Biosynthesis TG(18:1(9Z)/22:2(13Z,16Z)/22:6(4Z,7Z,10Z,13Z,16Z,19Z)) (SMP22429); De Novo Triacylglycerol Biosynthesis TG(18:1(9Z)/22:2(13Z,16Z)/24:1(15Z)) (SMP22417); De Novo Triacylglycerol Biosynthesis TG(18:1(9Z)/22:4(7Z,10Z,13Z,16Z)/18:1(9Z)) (SMP22430); De Novo Triacylglycerol Biosynthesis TG(18:1(9Z)/22:4(7Z,10Z,13Z,16Z)/18:2(9Z,12Z)) (SMP22435); De Novo Triacylglycerol Biosynthesis TG(18:1(9Z)/22:4(7Z,10Z,13Z,16Z)/18:3(6Z,9Z,12Z)) (SMP22436); De Novo Triacylglycerol Biosynthesis TG(18:1(9Z)/22:4(7Z,10Z,13Z,16Z)/18:3(9Z,12Z,15Z)) (SMP22441); De Novo Triacylglycerol Biosynthesis TG(18:1(9Z)/22:4(7Z,10Z,13Z,16Z)/18:4(6Z,9Z,12Z,15Z)) (SMP22442); De Novo Triacylglycerol Biosynthesis TG(18:1(9Z)/22:4(7Z,10Z,13Z,16Z)/20:1(11Z)) (SMP22431); De Novo Triacylglycerol Biosynthesis TG(18:1(9Z)/22:4(7Z,10Z,13Z,16Z)/20:2(11Z,14Z)) (SMP33210); De Novo Triacylglycerol Biosynthesis TG(18:1(9Z)/22:4(7Z,10Z,13Z,16Z)/20:3(5Z,8Z,11Z)) (SMP22432); De Novo Triacylglycerol Biosynthesis TG(18:1(9Z)/22:4(7Z,10Z,13Z,16Z)/20:3(8Z,11Z,14Z)) (SMP33211); De Novo Triacylglycerol Biosynthesis TG(18:1(9Z)/22:4(7Z,10Z,13Z,16Z)/20:4(5Z,8Z,11Z,14Z)) (SMP22437); De Novo Triacylglycerol Biosynthesis TG(18:1(9Z)/22:4(7Z,10Z,13Z,16Z)/20:4(8Z,11Z,14Z,17Z)) (SMP22443); De Novo Triacylglycerol Biosynthesis TG(18:1(9Z)/22:4(7Z,10Z,13Z,16Z)/20:5(5Z,8Z,11Z,14Z,17Z)) (SMP22444); De Novo Triacylglycerol Biosynthesis TG(18:1(9Z)/22:4(7Z,10Z,13Z,16Z)/22:1(13Z)) (SMP22433); De Novo Triacylglycerol Biosynthesis TG(18:1(9Z)/22:4(7Z,10Z,13Z,16Z)/22:2(13Z,16Z)) (SMP22438); De Novo Triacylglycerol Biosynthesis TG(18:1(9Z)/22:4(7Z,10Z,13Z,16Z)/22:4(7Z,10Z,13Z,16Z)) (SMP22439); De Novo Triacylglycerol Biosynthesis TG(18:1(9Z)/22:4(7Z,10Z,13Z,16Z)/22:5(4Z,7Z,10Z,13Z,16Z)) (SMP22440); De Novo Triacylglycerol Biosynthesis TG(18:1(9Z)/22:4(7Z,10Z,13Z,16Z)/22:5(7Z,10Z,13Z,16Z,19Z)) (SMP22445); De Novo Triacylglycerol Biosynthesis TG(18:1(9Z)/22:4(7Z,10Z,13Z,16Z)/22:6(4Z,7Z,10Z,13Z,16Z,19Z)) (SMP22446); De Novo Triacylglycerol Biosynthesis TG(18:1(9Z)/22:4(7Z,10Z,13Z,16Z)/24:1(15Z)) (SMP22434); De Novo Triacylglycerol Biosynthesis TG(18:1(9Z)/22:5(4Z,7Z,10Z,13Z,16Z)/18:1(9Z)) (SMP22447); De Novo Triacylglycerol Biosynthesis TG(18:1(9Z)/22:5(4Z,7Z,10Z,13Z,16Z)/18:2(9Z,12Z)) (SMP22452); De Novo Triacylglycerol Biosynthesis TG(18:1(9Z)/22:5(4Z,7Z,10Z,13Z,16Z)/18:3(6Z,9Z,12Z)) (SMP22453); De Novo Triacylglycerol Biosynthesis TG(18:1(9Z)/22:5(4Z,7Z,10Z,13Z,16Z)/18:3(9Z,12Z,15Z)) (SMP22458); De Novo Triacylglycerol Biosynthesis TG(18:1(9Z)/22:5(4Z,7Z,10Z,13Z,16Z)/18:4(6Z,9Z,12Z,15Z)) (SMP22459); De Novo Triacylglycerol Biosynthesis TG(18:1(9Z)/22:5(4Z,7Z,10Z,13Z,16Z)/20:1(11Z)) (SMP22448); De Novo Triacylglycerol Biosynthesis TG(18:1(9Z)/22:5(4Z,7Z,10Z,13Z,16Z)/20:2(11Z,14Z)) (SMP33212); De Novo Triacylglycerol Biosynthesis TG(18:1(9Z)/22:5(4Z,7Z,10Z,13Z,16Z)/20:3(5Z,8Z,11Z)) (SMP22449); De Novo Triacylglycerol Biosynthesis TG(18:1(9Z)/22:5(4Z,7Z,10Z,13Z,16Z)/20:3(8Z,11Z,14Z)) (SMP33213); De Novo Triacylglycerol Biosynthesis TG(18:1(9Z)/22:5(4Z,7Z,10Z,13Z,16Z)/20:4(5Z,8Z,11Z,14Z)) (SMP22454); De Novo Triacylglycerol Biosynthesis TG(18:1(9Z)/22:5(4Z,7Z,10Z,13Z,16Z)/20:4(8Z,11Z,14Z,17Z)) (SMP22460); De Novo Triacylglycerol Biosynthesis TG(18:1(9Z)/22:5(4Z,7Z,10Z,13Z,16Z)/20:5(5Z,8Z,11Z,14Z,17Z)) (SMP22461); De Novo Triacylglycerol Biosynthesis TG(18:1(9Z)/22:5(4Z,7Z,10Z,13Z,16Z)/22:1(13Z)) (SMP22450); De Novo Triacylglycerol Biosynthesis TG(18:1(9Z)/22:5(4Z,7Z,10Z,13Z,16Z)/22:2(13Z,16Z)) (SMP22455); De Novo Triacylglycerol Biosynthesis TG(18:1(9Z)/22:5(4Z,7Z,10Z,13Z,16Z)/22:4(7Z,10Z,13Z,16Z)) (SMP22456); De Novo Triacylglycerol Biosynthesis TG(18:1(9Z)/22:5(4Z,7Z,10Z,13Z,16Z)/22:5(4Z,7Z,10Z,13Z,16Z)) (SMP22457); De Novo Triacylglycerol Biosynthesis TG(18:1(9Z)/22:5(4Z,7Z,10Z,13Z,16Z)/22:5(7Z,10Z,13Z,16Z,19Z)) (SMP22462); De Novo Triacylglycerol Biosynthesis TG(18:1(9Z)/22:5(4Z,7Z,10Z,13Z,16Z)/22:6(4Z,7Z,10Z,13Z,16Z,19Z)) (SMP22463); De Novo Triacylglycerol Biosynthesis TG(18:1(9Z)/22:5(4Z,7Z,10Z,13Z,16Z)/24:1(15Z)) (SMP22451); De Novo Triacylglycerol Biosynthesis TG(18:1(9Z)/22:5(7Z,10Z,13Z,16Z,19Z)/18:1(9Z)) (SMP22532); De Novo Triacylglycerol Biosynthesis TG(18:1(9Z)/22:5(7Z,10Z,13Z,16Z,19Z)/18:2(9Z,12Z)) (SMP22537); De Novo Triacylglycerol Biosynthesis TG(18:1(9Z)/22:5(7Z,10Z,13Z,16Z,19Z)/18:3(6Z,9Z,12Z)) (SMP22538); De Novo Triacylglycerol Biosynthesis TG(18:1(9Z)/22:5(7Z,10Z,13Z,16Z,19Z)/18:3(9Z,12Z,15Z)) (SMP22543); De Novo Triacylglycerol Biosynthesis TG(18:1(9Z)/22:5(7Z,10Z,13Z,16Z,19Z)/18:4(6Z,9Z,12Z,15Z)) (SMP22544); De Novo Triacylglycerol Biosynthesis TG(18:1(9Z)/22:5(7Z,10Z,13Z,16Z,19Z)/20:1(11Z)) (SMP22533); De Novo Triacylglycerol Biosynthesis TG(18:1(9Z)/22:5(7Z,10Z,13Z,16Z,19Z)/20:2(11Z,14Z)) (SMP33214); De Novo Triacylglycerol Biosynthesis TG(18:1(9Z)/22:5(7Z,10Z,13Z,16Z,19Z)/20:3(5Z,8Z,11Z)) (SMP22534); De Novo Triacylglycerol Biosynthesis TG(18:1(9Z)/22:5(7Z,10Z,13Z,16Z,19Z)/20:3(8Z,11Z,14Z)) (SMP33215); De Novo Triacylglycerol Biosynthesis TG(18:1(9Z)/22:5(7Z,10Z,13Z,16Z,19Z)/20:4(5Z,8Z,11Z,14Z)) (SMP22539); De Novo Triacylglycerol Biosynthesis TG(18:1(9Z)/22:5(7Z,10Z,13Z,16Z,19Z)/20:4(8Z,11Z,14Z,17Z)) (SMP22545); De Novo Triacylglycerol Biosynthesis TG(18:1(9Z)/22:5(7Z,10Z,13Z,16Z,19Z)/20:5(5Z,8Z,11Z,14Z,17Z)) (SMP22546); De Novo Triacylglycerol Biosynthesis TG(18:1(9Z)/22:5(7Z,10Z,13Z,16Z,19Z)/22:1(13Z)) (SMP22535); De Novo Triacylglycerol Biosynthesis TG(18:1(9Z)/22:5(7Z,10Z,13Z,16Z,19Z)/22:2(13Z,16Z)) (SMP22540); De Novo Triacylglycerol Biosynthesis TG(18:1(9Z)/22:5(7Z,10Z,13Z,16Z,19Z)/22:4(7Z,10Z,13Z,16Z)) (SMP22541); De Novo Triacylglycerol Biosynthesis TG(18:1(9Z)/22:5(7Z,10Z,13Z,16Z,19Z)/22:5(4Z,7Z,10Z,13Z,16Z)) (SMP22542); De Novo Triacylglycerol Biosynthesis TG(18:1(9Z)/22:5(7Z,10Z,13Z,16Z,19Z)/22:5(7Z,10Z,13Z,16Z,19Z)) (SMP22547); De Novo Triacylglycerol Biosynthesis TG(18:1(9Z)/22:5(7Z,10Z,13Z,16Z,19Z)/22:6(4Z,7Z,10Z,13Z,16Z,19Z)) (SMP22548); De Novo Triacylglycerol Biosynthesis TG(18:1(9Z)/22:5(7Z,10Z,13Z,16Z,19Z)/24:1(15Z)) (SMP22536); De Novo Triacylglycerol Biosynthesis TG(18:1(9Z)/22:6(4Z,7Z,10Z,13Z,16Z,19Z)/18:1(9Z)) (SMP22549); De Novo Triacylglycerol Biosynthesis TG(18:1(9Z)/22:6(4Z,7Z,10Z,13Z,16Z,19Z)/18:2(9Z,12Z)) (SMP22554); De Novo Triacylglycerol Biosynthesis TG(18:1(9Z)/22:6(4Z,7Z,10Z,13Z,16Z,19Z)/18:3(6Z,9Z,12Z)) (SMP22555); De Novo Triacylglycerol Biosynthesis TG(18:1(9Z)/22:6(4Z,7Z,10Z,13Z,16Z,19Z)/18:3(9Z,12Z,15Z)) (SMP22560); De Novo Triacylglycerol Biosynthesis TG(18:1(9Z)/22:6(4Z,7Z,10Z,13Z,16Z,19Z)/18:4(6Z,9Z,12Z,15Z)) (SMP22561); De Novo Triacylglycerol Biosynthesis TG(18:1(9Z)/22:6(4Z,7Z,10Z,13Z,16Z,19Z)/20:1(11Z)) (SMP22550); De Novo Triacylglycerol Biosynthesis TG(18:1(9Z)/22:6(4Z,7Z,10Z,13Z,16Z,19Z)/20:2(11Z,14Z)) (SMP33216); De Novo Triacylglycerol Biosynthesis TG(18:1(9Z)/22:6(4Z,7Z,10Z,13Z,16Z,19Z)/20:3(5Z,8Z,11Z)) (SMP22551); De Novo Triacylglycerol Biosynthesis TG(18:1(9Z)/22:6(4Z,7Z,10Z,13Z,16Z,19Z)/20:3(8Z,11Z,14Z)) (SMP33217); De Novo Triacylglycerol Biosynthesis TG(18:1(9Z)/22:6(4Z,7Z,10Z,13Z,16Z,19Z)/20:4(5Z,8Z,11Z,14Z)) (SMP22556); De Novo Triacylglycerol Biosynthesis TG(18:1(9Z)/22:6(4Z,7Z,10Z,13Z,16Z,19Z)/20:4(8Z,11Z,14Z,17Z)) (SMP22562)